Path2Models BMID000000140715: Reactions with no subsystem (part 1 of 3)
Organism: Mobiluncus curtisii (strain ATCC 43063 / DSM 2711 / V125)
414 reactions and 313 genes.

reaction | equation | compartment | EC | gene rule | PMID
MNXR14767_i: Cystathionine L-homocysteine-lyase (deaminating) | H2O + cystathionine <=> homocysteine zwitterion + NH4(+) + pyruvate | intracellular | 4.4.1.8 | HMPREF0573_RS01630 | -
MNXR1067_i: R07641 | 2 H(+) + carbamoyl phosphate(2-) + 2 ADP + phosphate <=> NH4(+) + 2 ATP + bicarbonate | intracellular | 6.3.4.16, 6.3.5.5 | - | -
MNXR6776_i | oxaloacetate + phosphate <=> bicarbonate + phosphoenolpyruvate | intracellular | 4.1.1.31 | - | -
MNXR62608_i | CO(2) + phosphoenolpyruvate + IDP <=> ITP(3-) + oxaloacetate | intracellular | 4.1.1.32 | MetaCyc_GH17_833_MONOMER | -
MNXR1171_i: citrate oxaloacetate-lyase (forming acetate from the pro-S carboxymethyl group of citrate) | citrate <=> acetate + oxaloacetate | intracellular | 4.1.3.6 | HMPREF0573_RS04715 | -
MNXR15807_i: O3-acetyl-L-serine:thiosulfate 2-amino-2-carboxyethyltransferase (reducing, L-cysteine-forming) | H(+) + thioredoxin + trioxidosulfanidosulfate(1-) + O-acetyl-L-serine zwitterion <=> thioredoxin disulfide + acetate + L-cysteine zwitterion + HSO(3)(-) | intracellular | 2.5.1.47, 2.5.1.49, 4.2.99.8 | cysK or HMPREF0573_RS02040 | -
MNXR15376_i: O3-Acetyl-L-serine acetate-lyase (adding hydrogen sulfide) | 2 H(+) + acetate + L-selenocysteine zwitterion <=> H(+) + O-acetyl-L-serine zwitterion + hydrogen selenide | intracellular | 2.5.1.47 | MetaCyc_GH17_1545_MONOMER | -
MNXR585_i: O-acetyl-L-homoserine:methanethiol 3-amino-3-carboxypropyltransferase | H(+) + acetate + L-methionine zwitterion <=> methanethiol + O-acetyl-L-homoserine zwitterion | intracellular | 2.5.1.49, 4.2.99.10 | MetaCyc_GH17_430_MONOMER | -
RXN-14007 | 1-methylthio-xylulose 5-phosphate: C6H11O7PS + 2 H(+) <=> 1-deoxy-D-xylulose 5-phosphate(2-) + methanethiol | intracellular | - | - | -
MNXR24802_i | 2-iminoacetate + 1-deoxy-D-xylulose 5-phosphate(2-) + a thiocarboxy-adenylated-[ThiS-Protein] <=> a ThiS sulfur-carrier protein + 2 H2O + (R,Z)- 2-(2-carboxy-4-methylthiazol-5(2H)-ylidene)ethyl phosphate | intracellular | 2.8.1.10 | - | -
MNXR24017_i | diphosphate(3-) + a carboxy-adenylated-[ThiS sulfur-carrier protein] <=> a ThiS sulfur-carrier protein + ATP | intracellular | 2.7.7.73 | - | -
MNXR62832_i | H2O + N-acetyl-9-O-acetylneuraminate <=> H(+) + acetate + N-acetylneuraminate | intracellular | 3.1.1.53 | MetaCyc_GH17_125_MONOMER | -
MNXR61700_i | H2O + a sialyloligosaccharide <=> an oligosaccharide + N-acetylneuraminate | intracellular | 3.2.1.18 | MetaCyc_GH17_125_MONOMER | -
MNXR62831_i | H2O + N-acetyl-4-O-acetylneuraminate <=> H(+) + acetate + N-acetylneuraminate | intracellular | 3.1.1.53 | - | -
MNXR21031_i | (5-hydroxyindol-3-yl)acetaldehyde + L-cysteine zwitterion <=> 5-hydroxyindole thiazolidine carboxylate + H2O | intracellular | - | - | -
MNXR24160_i | L-cysteine zwitterion + an L-cysteine desulfurase <=> L-alanine zwitterion + an [L-cysteine desulfurase]-S-sulfanyl-L-cysteine | intracellular | 2.8.1.7 | MetaCyc_GH17_1934_MONOMER | -
MNXR49618_i | an L-cysteine desulfurase + S-sulfanyl-[acceptor] <=> an [L-cysteine desulfurase]-S-sulfanyl-L-cysteine + a sulfur acceptor | intracellular | - | MetaCyc_GH17_1934_MONOMER | -
MNXR22265_i | AMP + an L-cysteine desulfurase + a thiocarboxy-adenylated-[ThiS-Protein] <=> an [L-cysteine desulfurase]-S-sulfanyl-L-cysteine + a carboxy-adenylated-[ThiS sulfur-carrier protein] | intracellular | - | - | -
MNXR24016_i | a ThiI sulfur-carrier protein + AMP + a thiocarboxy-adenylated-[ThiS-Protein] <=> a [ThiI sulfur-carrier protein]-S-sulfanylcysteine + a carboxy-adenylated-[ThiS sulfur-carrier protein] | intracellular | - | - | -
MNXR49832_i | L-cysteine zwitterion + a [ThiI sulfur-carrier protein]-L-cysteine <=> a [ThiI sulfur-carrier protein]-S-sulfanylcysteine + L-alanine zwitterion | intracellular | 2.8.1.7 | MetaCyc_GH17_1934_MONOMER | -
MNXR62633_i | H(+) + L-cysteine zwitterion + a sulfur acceptor <=> L-alanine zwitterion + S-sulfanyl-[acceptor] | intracellular | 2.8.1.7 | MetaCyc_GH17_1934_MONOMER | -
MNXR5040_i | thioredoxin + hydrogen peroxide <=> thioredoxin disulfide + 2 H2O | intracellular | 1.11.1.16 | MetaCyc_GH17_1896_MONOMER | -
MNXR63926_i | thioredoxin + alkyl hydroperoxide <=> thioredoxin disulfide + H2O + a primary alcohol | intracellular | 1.11.1.15 | MetaCyc_GH17_1896_MONOMER or MetaCyc_GH17_837_MONOMER or MetaCyc_GH17_932_MONOMER | -
MNXR61450_i | [protein]-disulfide + H2O + a primary alcohol <=> alkyl hydroperoxide + 2 peptidyl-cysteine | intracellular | 1.11.1.15 | MetaCyc_GH17_1896_MONOMER or MetaCyc_GH17_837_MONOMER or MetaCyc_GH17_932_MONOMER | -
MNXR14636_i: primary_alcohol:NADP+ oxidoreductase | H(+) + aldehyde + NADPH <=> NADP(+) + a primary alcohol | intracellular | 1.1.1.2, 1.1.1.71 | MetaCyc_GH17_135_MONOMER or MetaCyc_GH17_496_MONOMER | -
MNXR59196_i: Glycerophosphodiester glycerophosphohydrolase | H2O + glycerol 1-phosphodiester <=> H(+) + sn-glycerol 3-phosphate(2-) + a primary alcohol | intracellular | 3.1.4.46 | MetaCyc_GH17_395_MONOMER or MetaCyc_GH17_485_MONOMER | -
MNXR37389_i: alcohol:azurin oxidoreductase | a primary alcohol + an oxidized azurin <=> aldehyde + a reduced azurin | intracellular | 1.1.9.1 | MetaCyc_GH17_135_MONOMER | -
MNXR37386_i | 2 an oxidized cytochrome cL + a primary alcohol <=> 2 a reduced cytochrome cL + aldehyde | intracellular | 1.1.2.7 | MetaCyc_GH17_135_MONOMER | -
MNXR37387_i | a primary alcohol + 2 an oxidized cytochrome c550 <=> aldehyde + 2 a reduced cytochrome c550 | intracellular | 1.1.2.8 | MetaCyc_GH17_135_MONOMER | -
MNXR63856_i | sn-glycerol 1-phosphate(2-) + a diacylglycerol prolipoprotein <=> a prolipoprotein + sn-glycerol 3-phosphate(2-) | intracellular | - | MetaCyc_GH17_1713_MONOMER | -
MNXR61799_i | a prolipoprotein + H2O <=> a cleaved lipoprotein signal peptide + lipoprotein | intracellular | 3.4.23.36 | MetaCyc_GH17_1917_MONOMER | -
MNXR55516_i | Ubiquinone-8 + sn-glycerol 3-phosphate(2-) <=> ubiquinol-8 + glycerone phosphate | intracellular | 1.1.5.3, 1.1.99.5 | MetaCyc_GH17_209_MONOMER or MetaCyc_GH17_1240_MONOMER or MetaCyc_GH17_1241_MONOMER or MetaCyc_GH17_1242_MONOMER | -
MNXR49865_i | glycerone phosphate + an electron-transfer-related quinol <=> an electron-transfer-related quinone + sn-glycerol 3-phosphate(2-) | intracellular | 1.1.5.3 | MetaCyc_GH17_209_MONOMER or MetaCyc_GH17_1240_MONOMER or MetaCyc_GH17_1241_MONOMER or MetaCyc_GH17_1242_MONOMER | -
MNXR49357_i | an electron-transfer-related quinone + hydrogen sulfide <=> intracellular S0 + an electron-transfer-related quinol | intracellular | 1.8.5.4 | MetaCyc_GH17_1501_MONOMER | -
MNXR37479_i | intracellular S0 + holo-[acyl-carrier protein] <=> a perthiol + intracellular S0 | intracellular | - | - | -
MNXR63900_i | L-glutamine residue + sn-glycerol 3-phosphate(2-) <=> an ubiquinol + glycerone phosphate | intracellular | 1.1.5.3 | - | -
MNXR63906_i | 4 H(+) + 2 H2O + 2 L-glutamine residue <=> 4 H(+) + 2 an ubiquinol + dioxygen | intracellular | 1.10.3.- | MetaCyc_GH17_1879_MONOMER or MetaCyc_GH17_1880_MONOMER | -
MNXR62587_i | 5 H(+) + 2 H2O + 2 L-glutamine residue <=> 5 H(+) + 2 an ubiquinol + dioxygen | intracellular | 1.10.3.10, 1.10.3.11 | MetaCyc_GH17_1879_MONOMER or MetaCyc_GH17_1880_MONOMER | -
MNXR61961_i | beta-D-glucose + L-glutamine residue <=> an ubiquinol + D-glucono-1,5-lactone | intracellular | 1.1.5.2 | - | -
MNXR63948_i | (S)-dihydroorotate + L-glutamine residue <=> an ubiquinol + orotate | intracellular | 1.3.5.2, 1.3.99.11 | MetaCyc_GH17_1866_MONOMER | -
MNXR62271_i | ethanol + L-glutamine residue <=> an ubiquinol + acetaldehyde | intracellular | 1.1.5.5 | MetaCyc_GH17_135_MONOMER | -
MNXR63912_i | H(+) + NADH(2-) + L-glutamine residue <=> an ubiquinol + NAD(+) | intracellular | 1.6.5.3, 1.6.5.9 | MetaCyc_GH17_33_MONOMER | -
MNXR63940_i | nitrite + H2O + L-glutamine residue <=> an ubiquinol + nitrate | intracellular | 1.7.99.4 | MetaCyc_GH17_1493_MONOMER or MetaCyc_GH17_1494_MONOMER or MetaCyc_GH17_1495_MONOMER or MetaCyc_GH17_1496_MONOMER | -
MNXR62045_i | 5 H(+) + NADH(2-) + L-glutamine residue <=> 4 H(+) + an ubiquinol + NAD(+) | intracellular | 1.6.5.3 | MetaCyc_GH17_33_MONOMER | -
MNXR4132_i: pyruvate:NAD+ 2-oxidoreductase (CoA-acetylating) | CoA + pyruvate + NAD(+) <=> NADH(2-) + CO(2) + acetyl-CoA(4-) | intracellular | 1.2.1.-, 1.2.1.51, 1.2.4.1, 1.8.1.4, 2.3.1.12 | HMPREF0573_RS01460 or HMPREF0573_RS03545 or HMPREF0573_RS03550 or HMPREF0573_RS03555 or lpdA or MetaCyc_GH17_1655_MONOMER | -
MNXR63000_i | H(+) + CoA + H2O + N-acetylglutaminylglutamine <=> acetyl-CoA(4-) + 2 L-glutamine zwitterion | intracellular | - | - | -
MNXR35737_i: Acyl-CoA:beta-D-galactoside 6-acetyltransferase | CoA + 6-O-acetyl-beta-D-galactoside <=> acetyl-CoA(4-) + a beta-D-galactoside | intracellular | 2.3.1.18 | MetaCyc_GH17_664_MONOMER | -
MNXR61701_i | H2O + a beta-D-galactoside <=> beta-D-galactose + a non galactosylated galactose acceptor | intracellular | 3.2.1.23 | MetaCyc_GH17_1020_MONOMER | -
MNXR22118_i | 2 H2O + XLLG xyloglucan oligosaccharide <=> 2 beta-D-galactose + XXXG xyloglucan oligosaccharide | intracellular | 3.2.1.23 | MetaCyc_GH17_1020_MONOMER | -
MNXR22117_i | H2O + XLXG xyloglucan oligosaccharide <=> beta-D-galactose + XXXG xyloglucan oligosaccharide | intracellular | 3.2.1.23 | MetaCyc_GH17_1020_MONOMER | -
MNXR22116_i | H2O + XXLG xyloglucan oligosaccharide <=> beta-D-galactose + XXXG xyloglucan oligosaccharide | intracellular | 3.2.1.23 | MetaCyc_GH17_1020_MONOMER | -
MNXR61892_i | H2O + alpha-lactose <=> beta-D-glucose + beta-D-galactose | intracellular | 3.2.1.108, 3.2.1.23 | MetaCyc_GH17_1020_MONOMER | -
MNXR39730_i | beta-D-glucose + alpha-maltotetraose <=> alpha-maltotriose + beta-maltose | intracellular | 2.4.1.25 | MetaCyc_GH17_197_MONOMER | -
MNXR62566_i | linear maltodextrin + alpha-D-glucose <=> linear maltodextrin + beta-maltose | intracellular | 2.4.1.25 | MetaCyc_GH17_197_MONOMER | -
MNXR59286_i: 1,4-alpha-D-Glucan:orthophosphate alpha-D-glucosyltransferase | linear maltodextrin + phosphate <=> linear maltodextrin + alpha-D-glucose 1-phosphate(2-) | intracellular | 2.4.1.1 | MetaCyc_GH17_1148_MONOMER | -
MNXR61989_i | linear maltodextrin <=> alpha-maltotetraose | intracellular | - | MetaCyc_GH17_1180_MONOMER | -
MNXR37145_i | alpha-maltotetraose + alpha-D-glucose 1-phosphate(2-) <=> glycogen + phosphate | intracellular | 2.4.1.1 | MetaCyc_GH17_1148_MONOMER | -
MNXR22897_i | glycogen <=> a glucosylated glycogenin | intracellular | 2.4.1.18 | MetaCyc_GH17_1155_MONOMER | -
MNXR61970_i | alpha-D-glucose <=> glycogen | intracellular | 2.4.1.18 | MetaCyc_GH17_1155_MONOMER | -
MNXR61973_i | limit dextrin + alpha-D-glucose 1-phosphate(2-) <=> glycogen + phosphate | intracellular | 2.4.1.1 | MetaCyc_GH17_1148_MONOMER | -
MNXR63227_i | H2O + glycogen <=> linear maltodextrin | intracellular | 3.2.1.68 | MetaCyc_GH17_1180_MONOMER or MetaCyc_GH17_1822_MONOMER | -
MNXR39737_i | alpha-maltotriose + alpha-D-glucose 1-phosphate(2-) <=> alpha-maltotetraose + phosphate | intracellular | 2.4.1.1 | MetaCyc_GH17_1148_MONOMER | -
MNXR63884_i | H2O + limit dextrin <=> alpha-maltotetraose + a debranched limit dextrin | intracellular | 3.2.1.33 | MetaCyc_GH17_1180_MONOMER | -
MNXR37839_i | alpha-D-glucose 1-phosphate(2-) <=> a debranched limit dextrin + phosphate | intracellular | 2.4.1.1 | MetaCyc_GH17_1148_MONOMER | -
MNXR19762_i | beta-D-glucose + a debranched limit dextrin <=> a limit dextrin with short branches + H2O | intracellular | 3.2.1.33 | - | -
MNXR63669_i | limit dextrin <=> a limit dextrin with short branches | intracellular | 2.4.1.25 | MetaCyc_GH17_197_MONOMER | -
MNXR37629_i | a long-linear glucan + phosphate <=> a long-linear glucan + alpha-D-glucose 1-phosphate(2-) | intracellular | 2.4.1.1 | MetaCyc_GH17_1148_MONOMER | -
MNXR22483_i | a long-linear glucan + alpha-D-glucose <=> a short glucan | intracellular | 2.4.1.25 | MetaCyc_GH17_197_MONOMER | -
MNXR37560_i | a linear malto-oligosaccharide + phosphate <=> a linear malto-oligosaccharide + alpha-D-glucose 1-phosphate(2-) | intracellular | 2.4.1.1 | MetaCyc_GH17_1148_MONOMER | -
MNXR37545_i | an exposed unphosphorylated, (α-1,6)-branched malto-oligosaccharide tail on amylopectin + H2O <=> a linear malto-oligosaccharide + amylopectin | intracellular | 3.2.1.68 | MetaCyc_GH17_1180_MONOMER or MetaCyc_GH17_1822_MONOMER | -
MNXR63885_i | phosphate + alpha-D-glucose <=> alpha-D-glucose 1-phosphate(2-) + alpha-D-glucose | intracellular | 2.4.1.1 | MetaCyc_GH17_1148_MONOMER | -
MNXR63373_i | alpha-D-glucose <=> starch | intracellular | 2.4.1.18 | MetaCyc_GH17_1155_MONOMER | -
MNXR39720_i | H2O + alpha-maltotriose <=> beta-maltose + alpha-D-glucose | intracellular | 3.2.1.20 | MetaCyc_GH17_277_MONOMER | -
MNXR36903_i | H2O + a 1-6-α-D-glucan <=> a 1-6-α-D-glucan + beta-maltose | intracellular | 3.2.1.68 | MetaCyc_GH17_1180_MONOMER or MetaCyc_GH17_1822_MONOMER | -
MNXR33042_i: D-Glucose-1-phosphate phosphohydrolase | H2O + alpha-D-glucose 1-phosphate(2-) <=> D-glucopyranose + phosphate | intracellular | 3.1.3.10 | - | -
MNXR62592_i | alpha-maltotriose + glucan <=> D-glucopyranose + glucan | intracellular | 2.4.1.25 | MetaCyc_GH17_197_MONOMER | -
MNXR61962_i | D-glucopyranose <=> keto-D-fructose | intracellular | 5.3.1.5 | MetaCyc_GH17_1640_MONOMER | -
MNXR61950_i | H2O + a [protein]-L-histidine + D-fructofuranose 1-phosphate(2-) <=> keto-D-fructose + 3'-phospho-L-histidine | intracellular | 2.7.1.69 | MetaCyc_GH17_196_MONOMER | -
MNXR37417_i | H(+) + ADP + beta-D-fructofuranose 6-phosphate(2-) <=> keto-D-fructose + ATP | intracellular | 2.7.1.4 | MetaCyc_GH17_1552_MONOMER | -
MNXR62005_i | 3'-phospho-L-histidine + alpha-lactose <=> lactose 6-phosphate + a [protein]-L-histidine | intracellular | 2.7.1.69 | MetaCyc_GH17_196_MONOMER | -
MNXR61610_i | sucrose + 3'-phospho-L-histidine <=> a [protein]-L-histidine + sugar phosphate | intracellular | 2.7.1.69 | MetaCyc_GH17_196_MONOMER | -
MNXR19579_i | H(+) + a protein N-phospho-L-histidine + ADP <=> ATP + a [protein]-L-histidine | intracellular | 2.7.13.3 | MetaCyc_GH17_16_MONOMER or MetaCyc_GH17_419_MONOMER or MetaCyc_GH17_455_MONOMER | -
MNXR37313_i | beta-D-glucose 1-phosphate(2-) <=> alpha-D-glucose 1-phosphate(2-) | intracellular | - | - | -
MNXR19557_i | beta-D-glucose + long chain polyphosphate <=> beta-D-glucose 6-phosphate(2-) + long chain polyphosphate | intracellular | 2.7.1.63 | MetaCyc_GH17_42_MONOMER | -
MNXR20651_i | ATP + long chain polyphosphate <=> long chain polyphosphate + ADP | intracellular | 2.7.4.1 | MetaCyc_GH17_447_MONOMER | -
MNXR59713_i: 3-Ketolactose galactohydrolase | H2O + 3'-ketolactose <=> beta-D-glucose + 3-keto-beta-D-galactose | intracellular | 3.2.1.23 | MetaCyc_GH17_1020_MONOMER | -
MNXR22119_i | beta-D-glucose + alpha-D-xylose <=> isoprimeverose + H2O | intracellular | 3.2.1.177 | MetaCyc_GH17_1646_MONOMER | -
MNXR20123_i | H2O + beta-melibiose <=> beta-D-glucose + alpha-D-galactose | intracellular | 3.2.1.22 | MetaCyc_GH17_255_MONOMER | -
MNXR8754_i | beta-D-galactose <=> alpha-D-galactose | intracellular | 5.1.3.3, 5.1.3.- | MetaCyc_GH17_997_MONOMER | -
MNXR20373_i | H(+) + alpha-D-galactose 1-phosphate(2-) + ADP <=> ATP + alpha-D-galactose | intracellular | 2.7.1.6 | MetaCyc_GH17_937_MONOMER | -
MNXR21524_i | stachyose + H2O <=> alpha-D-galactose + raffinose | intracellular | 3.2.1.22 | MetaCyc_GH17_255_MONOMER | -
MNXR62547_i | A + alpha-D-galactose <=> H2O + alpha-D-galactoside | intracellular | 3.2.1.22 | MetaCyc_GH17_255_MONOMER | -
MNXR22346_i | H2O + 3-[(3aS,4S,5R,7aS)-5-hydroxy-7a-methyl-1-oxo-octahydro-1H-inden-4-yl]-3-oxopropanoyl-CoA <=> H(+) + 3-[(3aS,4S,5R,7aS)-5-hydroxy-7a-methyl-1-oxo-octahydro-1H-indene-4-carboxylate + acetyl-CoA(4-) | intracellular | 3.1.2.- | - | -
MNXR24111_i | CoA + a [pyruvate dehydrogenase E2 protein] N6-S-acetyldihydrolipoyl-L-lysine <=> a [pyruvate dehydrogenase E2 protein] N6-dihydrolipoyl-L-lysine + acetyl-CoA(4-) | intracellular | 2.3.1.12 | - | -
MNXR24110_i | H(+) + NADH(2-) + a [pyruvate dehydrogenase E2 protein] N6-lipoyl-L-lysine <=> a [pyruvate dehydrogenase E2 protein] N6-dihydrolipoyl-L-lysine + NAD(+) | intracellular | 1.8.1.4 | - | -
MNXR595_i: 2-Oxoglutarate dehydrogenase complex | CoA + 2-oxoglutarate + NAD(+) <=> NADH(2-) + CO(2) + succinyl-CoA(5-) | intracellular | 1.2.1.52, 1.2.4.2, 1.8.1.4, 2.3.1.61 | HMPREF0573_RS01905 or HMPREF0573_11605 or lpdA | -
MNXR48458_i: 2-oxoglutarate:[dihydrolipoyllysine-residue succinyltransferase]-lipoyllysine 2-oxidoreductase (decarboxylating, acceptor-succinylating) | 2 H(+) + 2-oxoglutarate + Enzyme N6-(lipoyl)lysine <=> CO(2) + [Dihydrolipoyllysine-residue succinyltransferase] S-succinyldihydrolipoyllysine | intracellular | 1.2.4.2 | HMPREF0573_RS01905 or HMPREF0573_11605 or lpdA | -
MNXR5662_i: RXN-13158.c | NAD(+) + (2R,3S)-3-isopropylmalate(2-) <=> NADH(2-) + CO(2) + 4-methyl-2-oxopentanoate | intracellular | 1.1.1.85 | HMPREF0573_RS07245 or MetaCyc_GH17_1529_MONOMER | -
MNXR3069_i | D-threo-isocitrate(3-) + NADP(+) <=> CO(2) + 2-oxoglutarate + NADPH | intracellular | 1.1.1.42 | MetaCyc_GH17_114_MONOMER | -
MNXR61343_i: L-glutamate:ferredoxin oxidoreductase (deaminating) | 3 H(+) + NH4(+) + 2 reduced ferredoxin + 2-oxoglutarate <=> 2 oxidized ferredoxin + H2O + L-glutamate | intracellular | 1.4.7.1 | MetaCyc_GH17_1170_MONOMER | -
MNXR61480_i | CO(2) + 2 reduced ferredoxin + succinyl-CoA <=> CoA + 2 oxidized ferredoxin + 2-oxoglutarate | intracellular | 1.2.7.3 | - | -
MNXR62712_i | H(+) + 2-oxoglutarate + an aminated amine donor <=> L-glutamate + a deaminated amine donor | intracellular | 2.6.1.- | - | -
MNXR63001_i | L-glutamate + N-acetylglutaminylglutamine amide <=> L-glutamine zwitterion + N-acetylglutaminylglutamine | intracellular | - | MetaCyc_GH17_1803_MONOMER | -
MNXR36807_i | 1-ammonio-1-deoxy-scyllo-inositol + 2-oxoglutaramate <=> L-glutamine zwitterion + 2D-2,3,5/4,6-pentahydroxycyclohexanone | intracellular | 2.6.1.50 | MetaCyc_GH17_1082_MONOMER | -
MNXR37199_i | H(+) + NADH(2-) + 2D-2,3,5/4,6-pentahydroxycyclohexanone <=> myo-inositol + NAD(+) | intracellular | 1.1.1.18 | MetaCyc_GH17_1083_MONOMER | -
MNXR56309_i: NADH:acceptor oxidoreductase | H(+) + NADH(2-) + an oxidized electron acceptor <=> AH2 + NAD(+) | intracellular | 1.6.99.3, 1.6.99.5 | MetaCyc_GH17_1027_MONOMER or MetaCyc_GH17_1028_MONOMER or MetaCyc_GH17_1029_MONOMER or MetaCyc_GH17_1030_MONOMER or MetaCyc_GH17_1031_MONOMER or MetaCyc_GH17_1032_MONOMER or MetaCyc_GH17_1033_MONOMER or MetaCyc_GH17_1034_MONOMER or MetaCyc_GH17_1035_MONOMER or MetaCyc_GH17_1036_MONOMER or MetaCyc_GH17_1037_MONOMER or MetaCyc_GH17_1038_MONOMER or MetaCyc_GH17_1039_MONOMER or MetaCyc_GH17_1040_MONOMER | -
MNXR56677_i: succinate:acceptor oxidoreductase | AH2 + fumarate(2-) <=> succinate(2-) + an oxidized electron acceptor | intracellular | 1.3.99.1 | HMPREF0573_RS01365 or HMPREF0573_RS01370 or HMPREF0573_RS01375 or MetaCyc_GH17_290_MONOMER or MetaCyc_GH17_291_MONOMER or MetaCyc_GH17_292_MONOMER | -
MNXR63289_i | H(+) + 2-acetyllactate + an oxidized electron acceptor <=> CO(2) + butane-2,3-dione + AH2 | intracellular | - | - | -
MNXR62664_i | an oxidized electron acceptor + cholest-4-en-3-one <=> cholest-dien-3-one + AH2 | intracellular | 1.3.99.4 | MetaCyc_GH17_50_MONOMER | -
MNXR61632_i | 3-oxosteroid + an oxidized electron acceptor <=> a 3-oxo-D1-steroid + AH2 | intracellular | 1.3.99.4 | MetaCyc_GH17_50_MONOMER | -
MNXR62676_i | 3-oxo-23,24-bisnorchol-4-en-22-oyl-CoA + an oxidized electron acceptor <=> 3-one-23,24-bisnorchol-1,4-dien-22-yl-CoA + AH2 | intracellular | 1.3.99.4 | MetaCyc_GH17_50_MONOMER | -
MNXR57817_i: hydrogen:(acceptor) oxidoreductase | AH2 <=> an oxidized electron acceptor + H2 | intracellular | 1.12.1.2, 1.12.2.1, 1.12.99.6 | MetaCyc_GH17_813_MONOMER or MetaCyc_GH17_814_MONOMER | -
MNXR57578_i | 2 H(+) + 2-iminoacetate + 5'-deoxyadenosine + L-methionine zwitterion + 4-methylphenol + an oxidized electron acceptor <=> S-adenosyl-L-methionine + AH2 + L-tyrosine zwitterion | intracellular | 4.1.99.19 | - | -
MNXR56260_i: NADPH:acceptor oxidoreductase | H(+) + NADPH + an oxidized electron acceptor <=> AH2 + NADP(+) | intracellular | 1.6.99.1, 1.6.99.6 | MetaCyc_GH17_1931_MONOMER | -
MNXR62680_i | AH2 + (2E)-3-[(3aS,4S,5R,7aS)-5-hydroxy-7a-methyl-1-oxo-octahydro-1H-inden-4-yl]prop-2-enoyl-CoA <=> 5-hydroxy-3-[(3aS,4S,5R,7aS)-7a-methyl-1,5-dioxo-octahydro-1H-inden-4-yl]propanoyl-CoA + an oxidized electron acceptor | intracellular | 1.3.99.- | - | -
MNXR22342_i | H(+) + NADPH + 3-[(3aS,4S,7aS)-7a-methyl-1,5-dioxo-octahydro-1H-inden-4-yl]propanoyl-CoA <=> 5-hydroxy-3-[(3aS,4S,5R,7aS)-7a-methyl-1,5-dioxo-octahydro-1H-inden-4-yl]propanoyl-CoA + NADP(+) | intracellular | 1.1.1.145 | - | -
MNXR1609_i: 2-dehydro-D-gluconate:NADP+ 2-oxidoreductase | H(+) + NADPH + 2,5-didehydro-D-gluconate <=> NADP(+) + 2-dehydro-D-gluconate | intracellular | 1.1.1.274 | MetaCyc_GH17_1591_MONOMER | -
MNXR35716_i: NADPH2:quinone oxidoreductase | a quinone + NADPH <=> NADP(+) + semiquinone | intracellular | 1.6.5.5 | MetaCyc_GH17_134_MONOMER | -
MNXR5632_i | H(+) + oxalatosuccinate(3-) + NADPH <=> D-threo-isocitrate(3-) + NADP(+) | intracellular | 1.1.1.-, 1.1.1.42 | MetaCyc_GH17_114_MONOMER | -
MNXR3074_i | D-threo-isocitrate(3-) <=> succinate(2-) + glyoxylate | intracellular | 4.1.3.1 | - | -
MNXR62931_i | H(+) + 2-iminoacetate + H2O <=> NH4(+) + glyoxylate | intracellular | 1.4.3.19 | - | -
MNXR24226_i | H(+) + NH4(+) <=> NH4(+) | intracellular | - | - | -
MNXR35946_i: Monocarboxylic acid amide amidohydrolase | H2O + monocarboxylic acid amide <=> H(+) + NH4(+) + fatty acid anion | intracellular | 3.5.1.4 | MetaCyc_GH17_9_MONOMER | -
MNXR61866_i | fatty acid anion + 1-alkyl-glycerone 3-phosphate <=> 1-acylglycerone 3-phosphate + fatty alcohol | intracellular | 2.5.1.26 | MetaCyc_GH17_212_MONOMER | -
MNXR59385_i: 1,2-Diacyl-sn-glycerol acylhydrolase | H2O + 1,2-diacyl-sn-glycerol <=> H(+) + 2-acylglycerol + fatty acid anion | intracellular | 3.1.1.-, 3.1.1.3 | - | -
MNXR63184_i | 2-acylglycerol <=> a monoacylglycerol | intracellular | - | - | -
MNXR63220_i | H2O + fatty aldehyde + NAD(+) <=> H(+) + NADH(2-) + fatty acid anion | intracellular | 1.2.1.3 | MetaCyc_GH17_363_MONOMER | -
MNXR22349_i | NADH(2-) + H2O <=> (6R)-6beta-hydroxy-1,4,5,6-tetrahydronicotinamide adenine dinucleotide | intracellular | - | - | -
MNXR22348_i | NADH(2-) + H2O <=> (6S)-6beta-hydroxy-1,4,5,6-tetrahydronicotinamide adenine dinucleotide | intracellular | - | - | -
MNXR23091_i | 2 H2O + L-1-piperideine-6-carboxylate + NAD(+) <=> H(+) + NADH(2-) + L-2-aminoadipate | intracellular | 1.2.1.- | MetaCyc_GH17_20_MONOMER | -
MNXR9877_i | 2 H(+) + AMP + NMNH <=> NADH(2-) + H2O | intracellular | 3.6.1.18, 3.6.1.22, 3.6.1.9 | MetaCyc_GH17_1845_MONOMER | -
MNXR2968_i: L-Histidinol:NAD+ oxidoreductase | 3 H(+) + 2 NADH(2-) + L-histidine zwitterion <=> L-histidinol(1+) + H2O + 2 NAD(+) | intracellular | 1.1.1.23 | MetaCyc_GH17_1909_MONOMER | -
MNXR61938_i | DNA + NAD(+) + (deoxynucleotides)(m) <=> AMP + beta-nicotinamide D-ribonucleotide + (deoxynucleotides)(m) | intracellular | 6.5.1.2 | MetaCyc_GH17_12_MONOMER | -
RXN-13872 | NAD(+) <=> cyclic ADP-ribose: C15H20N5O13P2 + nicotinamide | intracellular | - | - | -
RXN-13873 | cyclic ADP-ribose: C15H20N5O13P2 + H2O <=> ADP-D-ribose + H(+) | intracellular | - | - | -
MNXR21918_i | H(+) + NADH(2-) + 5-dehydro-D-gluconate <=> L-idonate + NAD(+) | intracellular | 1.1.1.264, 1.1.1.n8 | - | -
RXN0-7021 | 2-dehydro-L-idonate + NADPH + H(+) <=> L-idonate + NADP(+) | intracellular | - | MetaCyc_GH17_661_MONOMER | -
MNXR6719_i | H(+) + NADPH + 5-dehydro-D-gluconate <=> L-idonate + NADP(+) | intracellular | 1.1.1.128, 1.1.1.264 | MetaCyc_GH17_658_MONOMER | -
MNXR3146_i | H(+) + (S)-2-hydroxy-2-ethyl-3-oxobutanoate + NADPH <=> (2R,3R)-2,3-dihydroxy-3-methylpentanoate + NADP(+) | intracellular | 1.1.1.86 | MetaCyc_GH17_1527_MONOMER | -
MNXR3337_i: L-serine:NADP+ 3-oxidoreductase | 2 H(+) + L-3-oxoalaninate + NADPH <=> NADP(+) + L-serine | intracellular | 1.1.1.276 | MetaCyc_GH17_1499_MONOMER | -
RXN0-7020 | 2,5-didehydro-D-gluconate + NADPH + H(+) <=> 2-dehydro-L-idonate + NADP(+) | intracellular | - | MetaCyc_GH17_1591_MONOMER | -
MNXR7354_i: CoA:NADP+ oxidoreductase | H(+) + CoA-disulfide + NADPH <=> 2 CoA + NADP(+) | intracellular | 1.8.1.14 | MetaCyc_GH17_995_MONOMER | -
MNXR10005_i: 5-dehydro-D-gluconate:NADP+ 2-oxidoreductase | H(+) + NADPH + 2,5-didehydro-D-gluconate <=> NADP(+) + 5-dehydro-D-gluconate | intracellular | 1.1.1.-, 1.1.1.215 | MetaCyc_GH17_661_MONOMER | -
MNXR7181_i: D-Gluconate:NADP+ 5-oxidoreductase | H(+) + NADPH + 5-dehydro-D-gluconate <=> D-gluconate + NADP(+) | intracellular | 1.1.1.69 | MetaCyc_GH17_659_MONOMER | -
MNXR37828_i | 3 H(+) + NADP(+) + divinyl protochlorophyllide a <=> NADPH + 131-oxo-magnesium-protoporphyrin IX 13-monomethyl ester | intracellular | 1.14.13.- | - | -
MNXR37827_i | 3 H(+) + NADP(+) + 131-oxo-magnesium-protoporphyrin IX 13-monomethyl ester <=> NADPH + 131-hydroxy-magnesium-protoporphyrin IX 13-monomethyl ester | intracellular | 1.14.13.- | - | -
MNXR52397_i | H2O + NADPH + magnesium-protoporphyrin IX 13-monomethyl ester <=> 3 H(+) + NADP(+) + 131-hydroxy-magnesium-protoporphyrin IX 13-monomethyl ester | intracellular | 1.14.13.- | - | -